Plant polysaccharide degradation in Bacteroides vulgatus ERR2230091
Subsystem of AGORA2 Bacteroides vulgatus ERR2230091, a genome-scale metabolic model of Bacteroides vulgatus ERR2230091, version 2.01. It holds 8 reactions and 3 genes.

1. arabinotriose arabinosidase, periplasmatic
   Arabinotriose + 2 Water → 3 L-arabinose  (periplasm)

2. Arabinoxylan degradation, gut microbiota specific, periplasmatic
   Arabinoxylan + 53 Water → 18 L-arabinose + 3 D-Galactose + 3 D-glucose + 30 aldehydo-D-xylose  (periplasm)

3. a-galactosidase (melibiose), EC 3.2.1.22
   Water + Melibiose → D-Galactose + D-glucose  (cytosol)
   Genes: ERR2230091.contigs.RAST.CDS.2535 or ERR2230091.contigs.RAST.CDS.2527 or ERR2230091.contigs.RAST.CDS.2460

4. a-galactosidase (stachyose), EC 3.2.1.22
   Water + Stachyose ⇌ D-Galactose + Raffinose  (cytosol)
   Genes: ERR2230091.contigs.RAST.CDS.2535 or ERR2230091.contigs.RAST.CDS.2527 or ERR2230091.contigs.RAST.CDS.2460

5. Raffinose galactohydrolase, EC 3.2.1.22
   Water + Raffinose → D-Galactose + Sucrose  (cytosol)
   Genes: ERR2230091.contigs.RAST.CDS.2535 or ERR2230091.contigs.RAST.CDS.2460 or ERR2230091.contigs.RAST.CDS.2527

6. sucrose hydrolyzing enzyme, EC 3.2.1.26
   Water + Sucrose → D-Fructose + D-glucose  (cytosol)

7. Inulin degradation, extracellular, periplasmatic
   25 Water + Chicory inulin → 25 D-Fructose + Kestopentaose (4 fru, 1 glc inulin-type fructo-oligosaccharide)  (periplasm)

8. Xylotetraose degradation
   4 Water + Xylooligosaccharide, xylotetraose → 4 aldehydo-D-xylose  (cytosol)

Genes: ERR2230091.contigs.RAST.CDS.2535, ERR2230091.contigs.RAST.CDS.2527, ERR2230091.contigs.RAST.CDS.2460